Latilactobacillus_curvatus_ELA204093_testmultiplegenomes (TheMEMOLab/SalmonMicrobialGenomeAtlas_SMGA): Cell wall biosynthesis
Organism: Latilactobacillus curvatus
46 reactions and 31 genes.

reaction | equation | compartment | EC | gene rule | PMID
N-acetylmuramate 6-phosphate hydrolase | N-acetylmuramate 6-phosphate + Water → N-acetyl-D-glucosamine 6-phosphate(2-) + D-lactate | cytosol | 4.2.1.126 | Latilactobacillus_curvatus_ELA204093__testmultiplegenomes.RAST.CDS.593 | -
N-Acetyl-D-glucosamine(anhydrous)N-Acetylmuramyl-tripeptide amidase | N-Acetyl-D-glucosamine(anhydrous)N-Acetylmuramyl-tripeptide + Water → L-alanine-D-glutamate-meso-2,6-diaminoheptanedioate + N-Acetyl-D-glucosamine(anhydrous)N-Acetylmuramic acid | cytosol | - | Latilactobacillus_curvatus_ELA204093__testmultiplegenomes.RAST.CDS.1957 or Latilactobacillus_curvatus_ELA204093__testmultiplegenomes.RAST.CDS.1419 | -
anhydrous-N-Acetylmuramyl-tripeptide amidase | 1,6-anhydrous-N-Acetylmuramyl-tripeptide + Water → L-alanine-D-glutamate-meso-2,6-diaminoheptanedioate + 1,6-anhydrous-N-Acetylmuramate | cytosol | - | Latilactobacillus_curvatus_ELA204093__testmultiplegenomes.RAST.CDS.1957 or Latilactobacillus_curvatus_ELA204093__testmultiplegenomes.RAST.CDS.1419 | -
anhydrous-N-Acetylmuramyl-tetrapeptide amidase | 1,6-anhydrous-N-Acetylmuramyl-tetrapeptide + Water → L-alanine-D-glutamate-meso-2,6-diaminoheptanedioate-D-alanine + 1,6-anhydrous-N-Acetylmuramate | cytosol | - | Latilactobacillus_curvatus_ELA204093__testmultiplegenomes.RAST.CDS.1419 or Latilactobacillus_curvatus_ELA204093__testmultiplegenomes.RAST.CDS.1957 | -
glucosamine-1-phosphate N-acetyltransferase | Acetyl-CoA + D-Glucosamine 1-phosphate → N-Acetyl-D-glucosamine 1-phosphate + Coenzyme A + proton | cytosol | 2.3.1.157, 2.3.1.4 | Latilactobacillus_curvatus_ELA204093__testmultiplegenomes.RAST.CDS.81 and Latilactobacillus_curvatus_ELA204093__testmultiplegenomes.RAST.CDS.81 | -
glutamine synthetase (uaaAgld) | ATP + Ammonium + Undecaprenyl-diphospho-N-acetylmuramoyl-(N-acetylglucosamine)-L-alanyl-D-glutamyl-L-lysyl-D-alanyl-D-alanine → ADP + proton + hydrogenphosphate + Undecaprenyl-diphospho-N-acetylmuramoyl-(N-acetylglucosamine)-L-alanyl-D-glutaminyl-L-lysyl-D-alanyl-D-alanine | cytosol | 6.3.1.2 | Latilactobacillus_curvatus_ELA204093__testmultiplegenomes.RAST.CDS.1682 | -
murein D,D-carboxypeptidase (murein5px4p) (periplasm) | Water + two disacharide linked murein units, pentapeptide crosslinked tetrapeptide (A2pm->D-ala) (middle of chain) ⇌ D-alanine + two disacharide linked murein units, tetrapeptide corsslinked tetrapeptide (A2pm->D-ala) (middle of chain) | cytosol | - | Latilactobacillus_curvatus_ELA204093__testmultiplegenomes.RAST.CDS.82 or Latilactobacillus_curvatus_ELA204093__testmultiplegenomes.RAST.CDS.691 | -
D-alanine-polyphosphoribitol ligase | 45 D-alanine + 45 ATP + Prenol-45n teichoic acid → 45 AMP + 45 Water + 45 Diphosphate + Prenol-45n teichoic acid-alanine substituted | cytosol | - | Latilactobacillus_curvatus_ELA204093__testmultiplegenomes.RAST.CDS.780 and Latilactobacillus_curvatus_ELA204093__testmultiplegenomes.RAST.CDS.778 and Latilactobacillus_curvatus_ELA204093__testmultiplegenomes.RAST.CDS.777 and Latilactobacillus_curvatus_ELA204093__testmultiplegenomes.RAST.CDS.779 | -
murein D,D-carboxypeptidase (murein5p4p) (periplasm) | Water + two linked disacharide pentapeptide and tetrapeptide murein units (uncrosslinked, middle of chain) ⇌ D-alanine + two linked disacharide tetrapeptide murein units (uncrosslinked, middle of chain) | cytosol | - | Latilactobacillus_curvatus_ELA204093__testmultiplegenomes.RAST.CDS.82 or Latilactobacillus_curvatus_ELA204093__testmultiplegenomes.RAST.CDS.691 | -
Myristoyl-lipoteichoic acid synthesis n=24 unlinked D-alanine substituted | 24 D-alanine + 24 ATP + Myristoyllipoteichoic acid (n=24), linked, unsubstituted → 24 AMP + 24 Water + Myristoyllipoteichoic acid (n=24), linked, D-alanine substituted + 24 Diphosphate | cytosol | - | Latilactobacillus_curvatus_ELA204093__testmultiplegenomes.RAST.CDS.780 | -
Palmitoyl-lipoteichoic acid synthesis n=24 unlinked D-alanine substituted | 24 D-alanine + 24 ATP + Palmitoyllipoteichoic acid (n=24), linked, unsubstituted → 24 AMP + 24 Water + Palmitoyllipoteichoic acid (n=24), linked, D-alanine substituted + 24 Diphosphate | cytosol | - | Latilactobacillus_curvatus_ELA204093__testmultiplegenomes.RAST.CDS.780 | -
Stearoyl-lipoteichoic acid synthesis n=24 unlinked D-alanine substituted | 24 D-alanine + 24 ATP + Stearoyllipoteichoic acid (n=24), linked, unsubstituted → 24 AMP + 24 Water + 24 Diphosphate + Stearoyllipoteichoic acid (n=24), linked, D-alanine substituted | cytosol | - | Latilactobacillus_curvatus_ELA204093__testmultiplegenomes.RAST.CDS.780 | -
Anteisopentadecanoyl-lipoteichoic acid synthesis n=24 unlinked D-alanine substituted | Anteisopentadecanoyllipoteichoic acid (n=24), linked, unsubstituted + 24 D-alanine + 24 ATP → Anteisopentadecanoyllipoteichoic acid (n=24), linked, D-alanine substituted + 24 AMP + 24 Water + 24 Diphosphate | cytosol | - | Latilactobacillus_curvatus_ELA204093__testmultiplegenomes.RAST.CDS.780 | -
Anteisoheptadecanoyl-lipoteichoic acid synthesis n=24 unlinked D-alanine substituted | Anteisoheptadecanoyllipoteichoic acid (n=24), linked, unsubstituted + 24 D-alanine + 24 ATP → Anteisoheptadecanoyllipoteichoic acid (n=24), linked, D-alanine substituted + 24 AMP + 24 Water + 24 Diphosphate | cytosol | - | Latilactobacillus_curvatus_ELA204093__testmultiplegenomes.RAST.CDS.780 | -
Isotetradecanoyl-lipoteichoic acid synthesis n=24 unlinked D-alanine substituted | 24 D-alanine + 24 ATP + Isotetradecanoyllipoteichoic acid (n=24), linked, unsubstituted → 24 AMP + 24 Water + Isotetradecanoyllipoteichoic acid (n=24), linked, D-alanine substituted + 24 Diphosphate | cytosol | - | Latilactobacillus_curvatus_ELA204093__testmultiplegenomes.RAST.CDS.780 | -
Isopentadecanoyl-lipoteichoic acid synthesis n=24 unlinked D-alanine substituted | 24 D-alanine + 24 ATP + Isopentadecanoyllipoteichoic acid (n=24), linked, unsubstituted → 24 AMP + 24 Water + Isopentadecanoyllipoteichoic acid (n=24), linked, D-alanine substituted + 24 Diphosphate | cytosol | - | Latilactobacillus_curvatus_ELA204093__testmultiplegenomes.RAST.CDS.780 | -
Isohexadecanoyl-lipoteichoic acid synthesis n=24 unlinked D-alanine substituted | 24 D-alanine + 24 ATP + Isohexadecanoyllipoteichoic acid (n=24), linked, unsubstituted → 24 AMP + 24 Water + Isohexadecanoyllipoteichoic acid (n=24), linked, D-alanine substituted + 24 Diphosphate | cytosol | - | Latilactobacillus_curvatus_ELA204093__testmultiplegenomes.RAST.CDS.780 | -
Isoheptadecanoyl-lipoteichoic acid synthesis n=24 unlinked D-alanine substituted | 24 D-alanine + 24 ATP + Isoheptadecanoyllipoteichoic acid (n=24), linked, unsubstituted → 24 AMP + 24 Water + Isoheptadecanoyllipoteichoic acid (n=24), linked, D-alanine substituted + 24 Diphosphate | cytosol | - | Latilactobacillus_curvatus_ELA204093__testmultiplegenomes.RAST.CDS.780 | -
murein D,D-endopeptidase (murein4px4px4p) (periplasm) | Water + three disacharide linked murein units (tetrapeptide crosslinked tetrapeptide (A2pm->D-ala) & tetrapeptide corsslinked tetrapepti... <Preview truncated at 128 characters> ⇌ three disacharide linked murein units (tetrapeptide crosslinked tetrapeptide (A2pm->D-ala), one uncrosslinked tetrapaptide) (mid... <Preview truncated at 128 characters> | cytosol | - | Latilactobacillus_curvatus_ELA204093__testmultiplegenomes.RAST.CDS.82 or Latilactobacillus_curvatus_ELA204093__testmultiplegenomes.RAST.CDS.691 | -
phosphoglucosamine mutase | D-Glucosamine 1-phosphate ⇌ D-Glucosamine 6-phosphate | cytosol | 5.4.2.10 | Latilactobacillus_curvatus_ELA204093__testmultiplegenomes.RAST.CDS.901 or Latilactobacillus_curvatus_ELA204093__testmultiplegenomes.RAST.CDS.1723 | -
DTDP-4-Dehydrorhamnose 3, 5-Epimerase | dTDP-4-dehydro-6-deoxy-alpha-D-glucose(2-) → dTDP-4-dehydro-6-deoxy-L-mannose(2-) | cytosol | 5.1.3.13 | Latilactobacillus_curvatus_ELA204093__testmultiplegenomes.RAST.CDS.1863 or Latilactobacillus_curvatus_ELA204093__testmultiplegenomes.RAST.CDS.1943 | -
dTDP-6-deoxy-L-mannose:NADP+ 4-oxidoreductase | GDP-L-rhamnose + Nicotinamide adenine dinucleotide phosphate ⇌ GDP-4-oxo-L-rhamnose + proton + Nicotinamide adenine dinucleotide phosphate - reduced | cytosol | - | Latilactobacillus_curvatus_ELA204093__testmultiplegenomes.RAST.CDS.1939 or Latilactobacillus_curvatus_ELA204093__testmultiplegenomes.RAST.CDS.1856 | -
myristoyl-lipoteichoic acid synthesis (n=24), linked, N-acetylglucosamine substituted | Myristoyllipoteichoic acid (n=24), linked, unsubstituted + 24 UDP-N-acetyl-alpha-D-glucosamine(2-) ⇌ 24 proton + Myristoyllipoteichoic acid (n=24), linked, N-acetyl-D-glucosamine + 24 UDP | cytosol | - | Latilactobacillus_curvatus_ELA204093__testmultiplegenomes.RAST.CDS.873 | -
palmitoyl-lipoteichoic acid synthesis (n=24), linked, N-acetylglucosamine substituted | Palmitoyllipoteichoic acid (n=24), linked, unsubstituted + 24 UDP-N-acetyl-alpha-D-glucosamine(2-) ⇌ 24 proton + Palmitoyllipoteichoic acid (n=24), linked, N-acetyl-D-glucosamine + 24 UDP | cytosol | - | Latilactobacillus_curvatus_ELA204093__testmultiplegenomes.RAST.CDS.873 | -
stearoyl-lipoteichoic acid synthesis (n=24), linked, N-acetylglucosamine substituted | Stearoyllipoteichoic acid (n=24), linked, unsubstituted + 24 UDP-N-acetyl-alpha-D-glucosamine(2-) ⇌ 24 proton + Stearoyllipoteichoic acid (n=24), linked, N-acetyl-D-glucosamine + 24 UDP | cytosol | - | Latilactobacillus_curvatus_ELA204093__testmultiplegenomes.RAST.CDS.873 | -
anteisopentadecanoyl-lipoteichoic acid synthesis (n=24), linked, N-acetylglucosamine substituted | Anteisopentadecanoyllipoteichoic acid (n=24), linked, unsubstituted + 24 UDP-N-acetyl-alpha-D-glucosamine(2-) ⇌ Anteisopentadecanoyllipoteichoic acid (n=24), linked, N-acetyl-D-glucosamine + 24 proton + 24 UDP | cytosol | - | Latilactobacillus_curvatus_ELA204093__testmultiplegenomes.RAST.CDS.873 | -
isotetradecanoyl-lipoteichoic acid synthesis (n=24), linked, N-acetylglucosamine substituted | Isotetradecanoyllipoteichoic acid (n=24), linked, unsubstituted + 24 UDP-N-acetyl-alpha-D-glucosamine(2-) ⇌ 24 proton + Isotetradecanoyllipoteichoic acid (n=24), linked, N-acetyl-D-glucosamine + 24 UDP | cytosol | - | Latilactobacillus_curvatus_ELA204093__testmultiplegenomes.RAST.CDS.873 | -
isopentadecanoyl-lipoteichoic acid synthesis (n=24), linked, N-acetylglucosamine substituted | Isopentadecanoyllipoteichoic acid (n=24), linked, unsubstituted + 24 UDP-N-acetyl-alpha-D-glucosamine(2-) ⇌ 24 proton + Isopentadecanoyllipoteichoic acid (n=24), linked, N-acetyl-D-glucosamine + 24 UDP | cytosol | - | Latilactobacillus_curvatus_ELA204093__testmultiplegenomes.RAST.CDS.873 | -
isohexadecanoyl-lipoteichoic acid synthesis (n=24), linked, N-acetylglucosamine substituted | Isohexadecanoyllipoteichoic acid (n=24), linked, unsubstituted + 24 UDP-N-acetyl-alpha-D-glucosamine(2-) ⇌ 24 proton + Isohexadecanoyllipoteichoic acid (n=24), linked, N-acetyl-D-glucosamine + 24 UDP | cytosol | - | Latilactobacillus_curvatus_ELA204093__testmultiplegenomes.RAST.CDS.873 | -
UDP-N-acetylmuramoyl-L-alanyl-D-glutamyl-L-lysine:alanyl-D-alanine | D-Alanyl-D-alanine + ATP + UDP-N-acetylmuramoyl-L-alanyl-gamma-D-glutamyl-L-lysine ⇌ ADP + proton + hydrogenphosphate + UDP-N-acetylmuramoyl-L-alanyl-gamma-D-glutamyl-L-lysyl-D-alanyl-D-alanine | cytosol | - | Latilactobacillus_curvatus_ELA204093__testmultiplegenomes.RAST.CDS.55 | -
phospho-N-acetylmuramoyl-pentapeptide-transferase (gamma-glutamate) | UDP-N-acetylmuramoyl-L-alanyl-gamma-D-glutamyl-L-lysyl-D-alanyl-D-alanine + Undecaprenyl phosphate → Undecaprenyl-diphospho-N-acetylmuramoyl-L-alanyl-gamma-D-glutamyl-L-lysyl-D-alanyl-D-alanine + UMP | cytosol | 2.7.8.13 | Latilactobacillus_curvatus_ELA204093__testmultiplegenomes.RAST.CDS.1117 | -
UDP-N-acetylglucosamine-N-acetylmuramyl-(pentapeptide)pyrophosphoryl-undecaprenol N-acetylglucosamine transferase | Undecaprenyl-diphospho-N-acetylmuramoyl-L-alanyl-gamma-D-glutamyl-L-lysyl-D-alanyl-D-alanine + UDP-N-acetyl-alpha-D-glucosamine(2-) → proton + Undecaprenyl-diphospho-N-acetylmuramoyl-(N-acetylglucosamine)-L-alanyl-gamma-D-glutamyl-L-lysyl-D-alanyl-D-alanine + UDP | cytosol | 2.4.1.227 | Latilactobacillus_curvatus_ELA204093__testmultiplegenomes.RAST.CDS.1119 | -
glutamine synthetase (uaaGgla) | ATP + Ammonium + Undecaprenyl-diphospho-N-acetylmuramoyl-(N-acetylglucosamine)-L-alanyl-gamma-D-glutamyl-L-lysyl-D-alanyl-D-alanine → ADP + proton + hydrogenphosphate + Undecaprenyl-diphospho-N-acetylmuramoyl-(N-acetylglucosamine)-L-alanyl-D-isoglutaminyl-L-lysyl-D-alanyl-D-alanine | cytosol | 6.3.1.2, 6.3.5.- | Latilactobacillus_curvatus_ELA204093__testmultiplegenomes.RAST.CDS.1682 | -
UDP-N-acetylenolpyruvoylglucosamine reductase | proton + Nicotinamide adenine dinucleotide phosphate - reduced + UDP-N-acetyl-3-O-(1-carboxyvinyl)-D-glucosamine → Nicotinamide adenine dinucleotide phosphate + UDP-N-acetylmuramate | cytosol | 1.3.1.98 | Latilactobacillus_curvatus_ELA204093__testmultiplegenomes.RAST.CDS.1698 | -
UDP-N-acetylmuramoyl-L-alanine synthetase | L-alanine + ATP + UDP-N-acetylmuramate → ADP + proton + hydrogenphosphate + UDP-N-acetylmuramoyl-L-alanine | cytosol | 6.3.2.8 | Latilactobacillus_curvatus_ELA204093__testmultiplegenomes.RAST.CDS.997 | -
UDP-N-acetylmuramoyl-L-alanyl-D-glutamate synthetase | ATP + D-Glutamate + UDP-N-acetylmuramoyl-L-alanine → ADP + proton + hydrogenphosphate + UDP-N-acetylmuramoyl-L-alanyl-D-glutamate | cytosol | 6.3.2.9 | Latilactobacillus_curvatus_ELA204093__testmultiplegenomes.RAST.CDS.1118 | -
UDP-N-acetylmuramoyl-L-alanyl-D-glutamate:L-lysine ligase | ATP + L-lysine + UDP-N-acetylmuramoyl-L-alanyl-D-glutamate ⇌ ADP + proton + hydrogenphosphate + UDP-N-acetylmuramoyl-L-alanyl-alpha-D-glutamyl-L-lysine | cytosol | - | Latilactobacillus_curvatus_ELA204093__testmultiplegenomes.RAST.CDS.692 | -
UDP-N-acetylmuramoyl-L-alanyl-D-glutamyl-meso-2,6-diaminopimelate synthetase | meso-2,6-Diaminoheptanedioate + ATP + UDP-N-acetylmuramoyl-L-alanyl-D-glutamate → ADP + proton + hydrogenphosphate + UDP-N-acetylmuramoyl-L-alanyl-D-gamma-glutamyl-meso-2,6-diaminopimelate | cytosol | 6.3.2.13 | - | -
UDP-N-acetylmuramoyl-L-alanyl-D-glutamyl-meso-2,6-diaminopimeloyl-D-alanyl-D-alanine synthetase | D-Alanyl-D-alanine + ATP + UDP-N-acetylmuramoyl-L-alanyl-D-gamma-glutamyl-meso-2,6-diaminopimelate → ADP + proton + hydrogenphosphate + UDP-N-acetylmuramoyl-L-alanyl-D-glutamyl-meso-2,6-diaminopimeloyl-D-alanyl-D-alanine | cytosol | 6.3.2.10 | Latilactobacillus_curvatus_ELA204093__testmultiplegenomes.RAST.CDS.55 | -
phospho-N-acetylmuramoyl-pentapeptide-transferase (meso-2,6-diaminopimelate) | Undecaprenyl phosphate + UDP-N-acetylmuramoyl-L-alanyl-D-glutamyl-meso-2,6-diaminopimeloyl-D-alanyl-D-alanine → Undecaprenyl-diphospho-N-acetylmuramoyl-L-alanyl-D-glutamyl-meso-2,6-diaminopimeloyl-D-alanyl-D-alanine + UMP | cytosol | 2.7.8.13 | Latilactobacillus_curvatus_ELA204093__testmultiplegenomes.RAST.CDS.1117 | -
UDP-N-acetylglucosamine-N-acetylmuramyl-(pentapeptide)pyrophosphoryl-undecaprenol N-acetylglucosamine transferase | UDP-N-acetyl-alpha-D-glucosamine(2-) + Undecaprenyl-diphospho-N-acetylmuramoyl-L-alanyl-D-glutamyl-meso-2,6-diaminopimeloyl-D-alanyl-D-alanine → proton + Undecaprenyl-diphospho-N-acetylmuramoyl-(N-acetylglucosamine)-L-ala-D-glu-meso-2,6-diaminopimeloyl-D-ala-D-ala + UDP | cytosol | 2.4.1.227 | Latilactobacillus_curvatus_ELA204093__testmultiplegenomes.RAST.CDS.1119 | -
glutamine synthetase (uaagmda) | ATP + Ammonium + Undecaprenyl-diphospho-N-acetylmuramoyl-(N-acetylglucosamine)-L-ala-D-glu-meso-2,6-diaminopimeloyl-D-ala-D-ala → ADP + proton + hydrogenphosphate + Undecaprenyl-diphospho-N-acetylmuramoyl-(N-acetylglucosamine)-L-alanyl-D-glutaminyl-meso-2,6-diaminopimeloyl-D-alanyl-D-alanine | cytosol | 6.3.1.2 | Latilactobacillus_curvatus_ELA204093__testmultiplegenomes.RAST.CDS.1682 | -
Peptidoglycan subunit synthesis | Peptidoglycan polymer (n-1 subunits) + proton + Undecaprenyl-diphospho-N-acetylmuramoyl-(N-acetylglucosamine)-L-ala-D-glu-meso-2,6-diaminopimeloyl-D-ala-D-ala → Peptidoglycan polymer (n subunits) + Carbon dioxide + Undecaprenyl diphosphate | cytosol | - | Latilactobacillus_curvatus_ELA204093__testmultiplegenomes.RAST.CDS.1359 or Latilactobacillus_curvatus_ELA204093__testmultiplegenomes.RAST.CDS.797 or Latilactobacillus_curvatus_ELA204093__testmultiplegenomes.RAST.CDS.981 | -
undecaprenyl-diphosphatase | Water + Undecaprenyl diphosphate → proton + hydrogenphosphate + Undecaprenyl phosphate | cytosol | - | Latilactobacillus_curvatus_ELA204093__testmultiplegenomes.RAST.CDS.1800 | -
UDP-N-acetylglucosamine:undecaprenylphosphate N-acetylglucosamine -1-phosphate transferase | UDP-N-acetyl-alpha-D-glucosamine(2-) + Undecaprenyl phosphate → UMP + Undecaprenyl diphospho N-acetyl-glucosamine | cytosol | - | Latilactobacillus_curvatus_ELA204093__testmultiplegenomes.RAST.CDS.873 | -
UDP-N-acetylmuramoyl-L-alanyl-D-gamma-glutamyl-meso-2,6-diaminopimelate-D-alanine L,D-carboxypeptidase | Water + UDP-N-acetylmuramoyl-L-alanyl-D-gamma-glutamyl-meso-2,6-diaminopimelate-D-alanine → D-alanine + UDP-N-acetylmuramoyl-L-alanyl-D-gamma-glutamyl-meso-2,6-diaminopimelate | cytosol | - | Latilactobacillus_curvatus_ELA204093__testmultiplegenomes.RAST.CDS.1155 or Latilactobacillus_curvatus_ELA204093__testmultiplegenomes.RAST.CDS.1156 | -

Genes: Latilactobacillus_curvatus_ELA204093__testmultiplegenomes.RAST.CDS.873, Latilactobacillus_curvatus_ELA204093__testmultiplegenomes.RAST.CDS.593, Latilactobacillus_curvatus_ELA204093__testmultiplegenomes.RAST.CDS.1957, Latilactobacillus_curvatus_ELA204093__testmultiplegenomes.RAST.CDS.1419, Latilactobacillus_curvatus_ELA204093__testmultiplegenomes.RAST.CDS.780, Latilactobacillus_curvatus_ELA204093__testmultiplegenomes.RAST.CDS.778, Latilactobacillus_curvatus_ELA204093__testmultiplegenomes.RAST.CDS.777, Latilactobacillus_curvatus_ELA204093__testmultiplegenomes.RAST.CDS.779, Latilactobacillus_curvatus_ELA204093__testmultiplegenomes.RAST.CDS.692, Latilactobacillus_curvatus_ELA204093__testmultiplegenomes.RAST.CDS.81, Latilactobacillus_curvatus_ELA204093__testmultiplegenomes.RAST.CDS.1682, Latilactobacillus_curvatus_ELA204093__testmultiplegenomes.RAST.CDS.82, Latilactobacillus_curvatus_ELA204093__testmultiplegenomes.RAST.CDS.691, Latilactobacillus_curvatus_ELA204093__testmultiplegenomes.RAST.CDS.1117, Latilactobacillus_curvatus_ELA204093__testmultiplegenomes.RAST.CDS.1359, Latilactobacillus_curvatus_ELA204093__testmultiplegenomes.RAST.CDS.797, Latilactobacillus_curvatus_ELA204093__testmultiplegenomes.RAST.CDS.981, Latilactobacillus_curvatus_ELA204093__testmultiplegenomes.RAST.CDS.901, Latilactobacillus_curvatus_ELA204093__testmultiplegenomes.RAST.CDS.1723, Latilactobacillus_curvatus_ELA204093__testmultiplegenomes.RAST.CDS.1863, Latilactobacillus_curvatus_ELA204093__testmultiplegenomes.RAST.CDS.1943, Latilactobacillus_curvatus_ELA204093__testmultiplegenomes.RAST.CDS.1939, Latilactobacillus_curvatus_ELA204093__testmultiplegenomes.RAST.CDS.1856, Latilactobacillus_curvatus_ELA204093__testmultiplegenomes.RAST.CDS.55, Latilactobacillus_curvatus_ELA204093__testmultiplegenomes.RAST.CDS.1119, Latilactobacillus_curvatus_ELA204093__testmultiplegenomes.RAST.CDS.1118, Latilactobacillus_curvatus_ELA204093__testmultiplegenomes.RAST.CDS.997, Latilactobacillus_curvatus_ELA204093__testmultiplegenomes.RAST.CDS.1698, Latilactobacillus_curvatus_ELA204093__testmultiplegenomes.RAST.CDS.1800, Latilactobacillus_curvatus_ELA204093__testmultiplegenomes.RAST.CDS.1155, Latilactobacillus_curvatus_ELA204093__testmultiplegenomes.RAST.CDS.1156